Ascorbate and aldarate metabolism in Listeria monocytogenes SLCC2479
Subsystem of Path2Models BMID000000142159, a genome-scale metabolic model of Listeria monocytogenes SLCC2479. It holds 1 reaction and 5 genes.
The model assigns no subsystems; reactions are grouped by the KEGG pathway of their KEGG reaction, so a group may be only a fragment of its pathway. Arrows are two-way because the pipeline did not curate directions.

reaction | equation | compartment | EC | gene rule | PMID
MNXR60472_i: R07671 | ascorbate + Protein N(pi)-phospho-L-histidine <=> Protein histidine + L-ascorbate-6-phosphate | intracellular | 2.7.1.69 | LMOSLCC2479_2034 or LMOSLCC2479_2035 or LMOSLCC2479_2036 or LMOSLCC2479_2715 or LMOSLCC2479_2716 | -

Genes: LMOSLCC2479_2034, LMOSLCC2479_2035, LMOSLCC2479_2036, LMOSLCC2479_2715, LMOSLCC2479_2716